Path2Models BMID000000141122: Carotenoid biosynthesis
Organism: Brucella canis HSK A52141
3 reactions and 2 genes.
The model assigns no subsystems; reactions are grouped by the KEGG pathway of their KEGG reaction, so a group may be only a fragment of its pathway. Arrows are two-way because the pipeline did not curate directions.

1. Geranylgeranyl-diphosphate:geranylgeranyl-diphosphate geranylgeranyltransferase (MNXR57020_i), EC 2.5.1.32, 2.5.1.99
   2 Geranylgeranyl diphosphate ⇌ diphosphate(3-) + (1R,2R,3R)-prephytoene diphosphate  (intracellular)
   Genes: BCA52141_I0300

2. prephytoene diphosphate:geranylgeranyl-diphosphate geranylgeranyltransferase (MNXR15602_i), EC 2.5.1.32
   diphosphate(3-) + 15-cis-phytoene ⇌ (1R,2R,3R)-prephytoene diphosphate  (intracellular)
   Genes: BCA52141_I0300

3. prephytoene diphosphate:geranylgeranyl-diphosphate geranylgeranyltransferase (MNXR8603_i), EC 2.5.1.32, 2.5.1.99
   diphosphate(3-) + all-trans-phytoene ⇌ (1R,2R,3R)-prephytoene diphosphate  (intracellular)
   Genes: BCA52141_I0300 or MetaCyc_GJV1_192_MONOMER

Genes: BCA52141_I0300, MetaCyc_GJV1_192_MONOMER